Pathway: Metabolic pathways - Vibrio cholerae O1 IEC224 (part 2 of 8)
KEGG pathway vci01100
Organism: Vibrio cholerae O1 IEC224 (Prokaryotes > Bacteria > other Gammaproteobacteria > Vibrio)
Derived from the reference map by orthology, which does not show that the pathway is active here.

[Valine/isoleucine biosynthesis, pyruvate => valine / 2-oxobutanoate => isoleucine (module M00019, complete in this genome)]
Step 9: (R)-2,3-Dihydroxy-3-methylpentanoate <=> (S)-3-Methyl-2-oxopentanoic acid. (R)-2,3-Dihydroxy-3-methylpentanoate <=> (S)-3-Methyl-2-oxopentanoic acid + H2O (R05070, EC 4.2.1.9). Catalysed by dihydroxy-acid dehydratase: O3Y_00130.
Step 10: (S)-3-Methyl-2-oxopentanoic acid <=> L-Isoleucine. L-Isoleucine + 2-Oxoglutarate <=> (S)-3-Methyl-2-oxopentanoic acid + L-Glutamate (R02199, EC 2.6.1.42). Catalysed by branched-chain amino acid aminotransferase: O3Y_00135.

[Heme biosynthesis, plants and bacteria, glutamate => heme (module M00121, complete in this genome)]
Step 1: L-Glutamate <=> L-Glutamyl-tRNA(Glu). tRNA(Glu) + L-Glutamate + ATP <=> L-Glutamyl-tRNA(Glu) + Diphosphate + AMP (R05578, EC 6.1.1.17). Catalysed by glutamyl-tRNA synthetase: gltX (O3Y_10660).
Step 2: L-Glutamyl-tRNA(Glu) <=> (S)-4-Amino-5-oxopentanoate. L-Glutamyl-tRNA(Glu) + NADPH + H+ <=> (S)-4-Amino-5-oxopentanoate + tRNA(Glu) + NADP+ (R04109, EC 1.2.1.70). Catalysed by glutamyl-tRNA reductase: hemA (O3Y_10490).
Step 3: (S)-4-Amino-5-oxopentanoate <=> 5-Aminolevulinate. 5-Aminolevulinate <=> (S)-4-Amino-5-oxopentanoate (R02272, EC 5.4.3.8). Catalysed by glutamate-1-semialdehyde 2,1-aminomutase: O3Y_02910.
Step 4: 5-Aminolevulinate <=> Porphobilinogen. 2 5-Aminolevulinate <=> Porphobilinogen + 2 H2O (R00036, EC 4.2.1.24). Catalysed by porphobilinogen synthase: O3Y_00480.
Step 5: Porphobilinogen <=> Hydroxymethylbilane. 4 Porphobilinogen + H2O <=> Hydroxymethylbilane + 4 Ammonia (R00084, EC 2.5.1.61). Catalysed by hydroxymethylbilane synthase: hemC (O3Y_00540).
Step 6: Hydroxymethylbilane <=> Uroporphyrinogen III. Hydroxymethylbilane <=> Uroporphyrinogen III + H2O (R03165, EC 4.2.1.75). Catalysed by uroporphyrinogen-III synthase: hemD (O3Y_00535).
Step 7: Uroporphyrinogen III <=> Coproporphyrinogen III. Uroporphyrinogen III <=> Coproporphyrinogen III + 4 CO2 (R03197, EC 4.1.1.37). Catalysed by uroporphyrinogen decarboxylase: hemE (O3Y_01530).
Step 8: Coproporphyrinogen III <=> Protoporphyrinogen IX. Coproporphyrinogen III + Oxygen <=> Protoporphyrinogen IX + 2 CO2 + 2 H2O (R03220, EC 1.3.3.3). Catalysed by coproporphyrinogen III oxidase: O3Y_00255. Alternatively: Coproporphyrinogen III + 2 S-Adenosyl-L-methionine <=> Protoporphyrinogen IX + 2 CO2 + 2 L-Methionine + 2 5'-Deoxyadenosine (R06895, EC 1.3.98.3). Catalysed by oxygen-independent coproporphyrinogen III oxidase: O3Y_00520.
Step 9: Protoporphyrinogen IX <=> Protoporphyrin. Protoporphyrinogen IX + 3 Quinone <=> Protoporphyrin + 3 Hydroquinone (R09489, EC 1.3.5.3). Catalysed by menaquinone-dependent protoporphyrinogen oxidase: hemG (O3Y_13170).
Step 10: Protoporphyrin <=> Heme. Protoporphyrin + Fe2+ <=> Heme + 2 H+ (R00310, EC 4.98.1.1). Catalysed by protoporphyrin/coproporphyrin ferrochelatase: hemH (O3Y_04585).

[Histidine biosynthesis, PRPP => histidine (module M00026, complete in this genome)]
Step 1: 5-Phospho-alpha-D-ribose 1-diphosphate <=> 1-(5-Phospho-D-ribosyl)-ATP. 1-(5-Phospho-D-ribosyl)-ATP + Diphosphate <=> ATP + 5-Phospho-alpha-D-ribose 1-diphosphate (R01071, EC 2.4.2.17). Catalysed by ATP phosphoribosyltransferase: hisG (O3Y_05275).
Step 2: 1-(5-Phospho-D-ribosyl)-ATP <=> Phosphoribosyl-AMP. 1-(5-Phospho-D-ribosyl)-ATP + H2O <=> Phosphoribosyl-AMP + Diphosphate (R04035, EC 3.6.1.31). Catalysed by phosphoribosyl-AMP cyclohydrolase / phosphoribosyl-ATP pyrophosphohydrolase: O3Y_05310.
Step 3: Phosphoribosyl-AMP <=> 5-(5-Phospho-D-ribosylaminoformimino)-1-(5-phosphoribosyl)-imidazole-4-carboxamide. Phosphoribosyl-AMP + H2O <=> 5-(5-Phospho-D-ribosylaminoformimino)-1-(5-phosphoribosyl)-imidazole-4-carboxamide (R04037, EC 3.5.4.19). Catalysed by phosphoribosyl-AMP cyclohydrolase / phosphoribosyl-ATP pyrophosphohydrolase: O3Y_05310.
Step 4: 5-(5-Phospho-D-ribosylaminoformimino)-1-(5-phosphoribosyl)-imidazole-4-carboxamide <=> N-(5'-Phospho-D-1'-ribulosylformimino)-5-amino-1-(5''-phospho-D-ribosyl)-4-imidazolecarboxamide (R04640, EC 5.3.1.16). Catalysed by phosphoribosylformimino-5-aminoimidazole carboxamide ribotide isomerase: O3Y_05300.
Step 5: N-(5'-Phospho-D-1'-ribulosylformimino)-5-amino-1-(5''-phospho-D-ribosyl)-4-imidazolecarboxamide <=> D-erythro-1-(Imidazol-4-yl)glycerol 3-phosphate. N-(5'-Phospho-D-1'-ribulosylformimino)-5-amino-1-(5''-phospho-D-ribosyl)-4-imidazolecarboxamide + L-Glutamine <=> D-erythro-1-(Imidazol-4-yl)glycerol 3-phosphate + 1-(5'-Phosphoribosyl)-5-amino-4-imidazolecarboxamide + L-Glutamate (R04558, EC 4.3.2.10). Catalysed by imidazole glycerol-phosphate synthase subunit HisF: O3Y_05305; imidazole glycerol-phosphate synthase subunit HisH: hisH (O3Y_05295).
Step 6: D-erythro-1-(Imidazol-4-yl)glycerol 3-phosphate <=> 3-(Imidazol-4-yl)-2-oxopropyl phosphate. D-erythro-1-(Imidazol-4-yl)glycerol 3-phosphate <=> 3-(Imidazol-4-yl)-2-oxopropyl phosphate + H2O (R03457, EC 4.2.1.19). Catalysed by imidazoleglycerol-phosphate dehydratase / histidinol-phosphatase: O3Y_05290.
Step 7: 3-(Imidazol-4-yl)-2-oxopropyl phosphate <=> L-Histidinol phosphate. L-Histidinol phosphate + 2-Oxoglutarate <=> 3-(Imidazol-4-yl)-2-oxopropyl phosphate + L-Glutamate (R03243, EC 2.6.1.9). Catalysed by histidinol-phosphate aminotransferase: O3Y_05285.
Step 8: L-Histidinol phosphate <=> L-Histidinol. L-Histidinol phosphate + H2O <=> L-Histidinol + Orthophosphate (R03013, EC 3.1.3.15). Catalysed by imidazoleglycerol-phosphate dehydratase / histidinol-phosphatase: O3Y_05290.
Step 9: L-Histidinol <=> L-Histidinal. L-Histidinol + NAD+ <=> L-Histidinal + NADH + H+ (R03012, EC 1.1.1.23). Catalysed by histidinol dehydrogenase: hisD (O3Y_05280).
Step 10: L-Histidinal <=> L-Histidine. L-Histidinal + H2O + NAD+ <=> L-Histidine + NADH + H+ (R01163, EC 1.1.1.23). Catalysed by histidinol dehydrogenase: hisD.

[KDO2-lipid A biosynthesis, Raetz pathway, LpxL-LpxM type (module M00060, complete in this genome)]
Step 1: UDP-N-acetyl-alpha-D-glucosamine <=> UDP-3-O-(3-hydroxytetradecanoyl)-N-acetylglucosamine. (3R)-3-Hydroxytetradecanoyl-[acyl-carrier protein] + UDP-N-acetyl-alpha-D-glucosamine <=> Acyl-carrier protein + UDP-3-O-(3-hydroxytetradecanoyl)-N-acetylglucosamine (R04567, EC 2.3.1.129). Catalysed by UDP-N-acetylglucosamine acyltransferase: O3Y_10815.
Step 2: UDP-3-O-(3-hydroxytetradecanoyl)-N-acetylglucosamine <=> UDP-3-O-(3-hydroxytetradecanoyl)-D-glucosamine. UDP-3-O-(3-hydroxytetradecanoyl)-N-acetylglucosamine + H2O <=> UDP-3-O-(3-hydroxytetradecanoyl)-D-glucosamine + Acetate (R04587, EC 3.5.1.108). Catalysed by UDP-3-O-[3-hydroxymyristoyl] N-acetylglucosamine deacetylase: lpxC (O3Y_11480).
Step 3: UDP-3-O-(3-hydroxytetradecanoyl)-D-glucosamine <=> UDP-2,3-bis(3-hydroxytetradecanoyl)glucosamine. UDP-3-O-(3-hydroxytetradecanoyl)-D-glucosamine + (3R)-3-Hydroxytetradecanoyl-[acyl-carrier protein] <=> UDP-2,3-bis(3-hydroxytetradecanoyl)glucosamine + Acyl-carrier protein (R04550, EC 2.3.1.191). Catalysed by UDP-3-O-[3-hydroxymyristoyl] glucosamine N-acyltransferase: lpxD (O3Y_10825).
Step 4: UDP-2,3-bis(3-hydroxytetradecanoyl)glucosamine <=> Lipid X. UDP-2,3-bis(3-hydroxytetradecanoyl)glucosamine + H2O <=> UMP + Lipid X (R04549, EC 3.6.1.54). Catalysed by UDP-2,3-diacylglucosamine hydrolase: O3Y_08965.
Step 5: UDP-2,3-bis(3-hydroxytetradecanoyl)glucosamine + Lipid X <=> Lipid A disaccharide. UDP-2,3-bis(3-hydroxytetradecanoyl)glucosamine + Lipid X <=> UDP + Lipid A disaccharide (R04606, EC 2.4.1.182). Catalysed by lipid-A-disaccharide synthase: lpxB (O3Y_10810).
Step 6: Lipid A disaccharide <=> 2,3,2'3'-Tetrakis(3-hydroxytetradecanoyl)-D-glucosaminyl-1,6-beta-D-glucosamine 1,4'-bisphosphate. ATP + Lipid A disaccharide <=> ADP + 2,3,2'3'-Tetrakis(3-hydroxytetradecanoyl)-D-glucosaminyl-1,6-beta-D-glucosamine 1,4'-bisphosphate (R04657, EC 2.7.1.130). Catalysed by tetraacyldisaccharide 4'-kinase: lpxK (O3Y_09100).
Step 7: 2,3,2'3'-Tetrakis(3-hydroxytetradecanoyl)-D-glucosaminyl-1,6-beta-D-glucosamine 1,4'-bisphosphate <=> 3-Deoxy-D-manno-octulosonyl-lipid IV(A). 2,3,2'3'-Tetrakis(3-hydroxytetradecanoyl)-D-glucosaminyl-1,6-beta-D-glucosamine 1,4'-bisphosphate + CMP-3-deoxy-D-manno-octulosonate <=> 3-Deoxy-D-manno-octulosonyl-lipid IV(A) + CMP (R04658, EC 2.4.99.12). Catalysed by 3-deoxy-D-manno-octulosonic-acid transferase: O3Y_01070.
Step 8: 3-Deoxy-D-manno-octulosonyl-lipid IV(A) <=> KDO2-lipid IVA. 3-Deoxy-D-manno-octulosonyl-lipid IV(A) + CMP-3-deoxy-D-manno-octulosonate <=> KDO2-lipid IVA + CMP (R05074, EC 2.4.99.13). Catalysed by 3-deoxy-D-manno-octulosonic-acid transferase: O3Y_01070.
Step 9: KDO2-lipid IVA <=> Lauroyl-KDO2-lipid IV(A). Dodecanoyl-[acyl-carrier protein] + KDO2-lipid IVA <=> Lauroyl-KDO2-lipid IV(A) + Acyl-carrier protein (R05146, EC 2.3.1.241). Catalysed by Kdo2-lipid IVA lauroyltransferase/acyltransferase: O3Y_00975.
Step 10: Lauroyl-KDO2-lipid IV(A) <=> KDO2-lipid A. Tetradecanoyl-[acp] + Lauroyl-KDO2-lipid IV(A) <=> KDO2-lipid A + Acyl-carrier protein (R05075, EC 2.3.1.243). Catalysed by lauroyl-Kdo2-lipid IVA myristoyltransferase: O3Y_00970.

[Lysine biosynthesis, succinyl-DAP pathway, aspartate => lysine (module M00016, complete in this genome)]
Step 1: L-Aspartate <=> 4-Phospho-L-aspartate. ATP + L-Aspartate <=> ADP + 4-Phospho-L-aspartate (R00480, EC 2.7.2.4). Catalysed by aspartate kinase: O3Y_01800, O3Y_02580, O3Y_17368; bifunctional aspartokinase / homoserine dehydrogenase 1: thrA (O3Y_11325); bifunctional aspartokinase / homoserine dehydrogenase 2: metL (O3Y_12835).
Step 2: 4-Phospho-L-aspartate <=> L-Aspartate 4-semialdehyde. L-Aspartate 4-semialdehyde + Orthophosphate + NADP+ <=> 4-Phospho-L-aspartate + NADPH + H+ (R02291, EC 1.2.1.11). Catalysed by aspartate-semialdehyde dehydrogenase: O3Y_09835, O3Y_10170.
Step 3: L-Aspartate 4-semialdehyde <=> (2S,4S)-4-Hydroxy-2,3,4,5-tetrahydrodipicolinate. L-Aspartate 4-semialdehyde + Pyruvate <=> (2S,4S)-4-Hydroxy-2,3,4,5-tetrahydrodipicolinate + H2O (R10147, EC 4.3.3.7). Catalysed by 4-hydroxy-tetrahydrodipicolinate synthase: O3Y_10395.
Step 4: (2S,4S)-4-Hydroxy-2,3,4,5-tetrahydrodipicolinate <=> 2,3,4,5-Tetrahydrodipicolinate. 2,3,4,5-Tetrahydrodipicolinate + NAD+ + H2O <=> (2S,4S)-4-Hydroxy-2,3,4,5-tetrahydrodipicolinate + NADH + H+ (R04198, EC 1.17.1.8). Catalysed by 4-hydroxy-tetrahydrodipicolinate reductase: O3Y_11460. Alternatively: 2,3,4,5-Tetrahydrodipicolinate + NADP+ + H2O <=> (2S,4S)-4-Hydroxy-2,3,4,5-tetrahydrodipicolinate + NADPH + H+ (R04199, EC 1.17.1.8). Catalysed by 4-hydroxy-tetrahydrodipicolinate reductase: O3Y_11460.
Step 5: 2,3,4,5-Tetrahydrodipicolinate <=> N-Succinyl-2-L-amino-6-oxoheptanedioate. Succinyl-CoA + 2,3,4,5-Tetrahydrodipicolinate + H2O <=> CoA + N-Succinyl-2-L-amino-6-oxoheptanedioate (R04365, EC 2.3.1.117). Catalysed by 2,3,4,5-tetrahydropyridine-2,6-dicarboxylate N-succinyltransferase: O3Y_11165.
Step 6: N-Succinyl-2-L-amino-6-oxoheptanedioate <=> N-Succinyl-LL-2,6-diaminoheptanedioate. N-Succinyl-LL-2,6-diaminoheptanedioate + 2-Oxoglutarate <=> N-Succinyl-2-L-amino-6-oxoheptanedioate + L-Glutamate (R04475, EC 2.6.1.17). Catalysed by acetylornithine/N-succinyldiaminopimelate aminotransferase: argD (O3Y_12535).
Step 7: N-Succinyl-LL-2,6-diaminoheptanedioate <=> LL-2,6-Diaminoheptanedioate. N-Succinyl-LL-2,6-diaminoheptanedioate + H2O <=> Succinate + LL-2,6-Diaminoheptanedioate (R02734, EC 3.5.1.18). Catalysed by succinyl-diaminopimelate desuccinylase: O3Y_10375.
Step 8: LL-2,6-Diaminoheptanedioate <=> meso-2,6-Diaminoheptanedioate (R02735, EC 5.1.1.7). Catalysed by diaminopimelate epimerase: dapF (O3Y_00565).
Step 9: meso-2,6-Diaminoheptanedioate <=> L-Lysine. meso-2,6-Diaminoheptanedioate <=> L-Lysine + CO2 (R00451, EC 4.1.1.20). Catalysed by diaminopimelate decarboxylase: O3Y_00560.

[Methionine biosynthesis, aspartate => homoserine => methionine (module M00017, complete in this genome)]
Step 1: L-Aspartate <=> 4-Phospho-L-aspartate. Reaction R00480 (O3Y_01800, O3Y_02580, O3Y_17368, thrA, metL), as in step 1 of module M00016.
Step 2: 4-Phospho-L-aspartate <=> L-Aspartate 4-semialdehyde. Reaction R02291 (O3Y_09835, O3Y_10170), as in step 2 of module M00016.
Step 3: L-Aspartate 4-semialdehyde <=> L-Homoserine. L-Homoserine + NAD+ <=> L-Aspartate 4-semialdehyde + NADH + H+ (R01773, EC 1.1.1.3). Catalysed by bifunctional aspartokinase / homoserine dehydrogenase 1: thrA; bifunctional aspartokinase / homoserine dehydrogenase 2: metL. Alternatively: L-Homoserine + NADP+ <=> L-Aspartate 4-semialdehyde + NADPH + H+ (R01775, EC 1.1.1.3). Catalysed by bifunctional aspartokinase / homoserine dehydrogenase 1: thrA; bifunctional aspartokinase / homoserine dehydrogenase 2: metL.
Step 4: L-Homoserine <=> O-Succinyl-L-homoserine. Succinyl-CoA + L-Homoserine <=> CoA + O-Succinyl-L-homoserine (R01777, EC 2.3.1.46). Catalysed by homoserine O-succinyltransferase/O-acetyltransferase: O3Y_07820.
Step 5: O-Succinyl-L-homoserine <=> L-Cystathionine. O-Succinyl-L-homoserine + L-Cysteine <=> L-Cystathionine + Succinate (R03260, EC 2.5.1.48). Catalysed by cystathionine gamma-synthase: O3Y_12830.
Step 6: From the product of step 3: L-Homoserine <=> O-Phospho-L-homoserine. ATP + L-Homoserine <=> ADP + O-Phospho-L-homoserine (R01771, EC 2.7.1.39). Catalysed by homoserine kinase: O3Y_11320.
Step 7: O-Phospho-L-homoserine <=> L-Cystathionine. Reaction R13363. No gene is listed for this step.
Step 8: L-Cystathionine <=> L-Homocysteine. L-Cystathionine + H2O <=> L-Homocysteine + Ammonia + Pyruvate (R01286, EC 4.4.1.13). Catalysed by cysteine-S-conjugate beta-lyase: O3Y_08120.
Step 9: L-Homocysteine <=> L-Methionine. 5-Methyltetrahydrofolate + L-Homocysteine <=> Tetrahydrofolate + L-Methionine (R00946, EC 2.1.1.13). Catalysed by 5-methyltetrahydrofolate--homocysteine methyltransferase: metH (O3Y_01795). Alternatively: 5-Methyltetrahydropteroyltri-L-glutamate + L-Homocysteine <=> Tetrahydropteroyltri-L-glutamate + L-Methionine (R04405, EC 2.1.1.14). Catalysed by 5-methyltetrahydropteroyltriglutamate--homocysteine methyltransferase: O3Y_08285.

[Cobalamin biosynthesis, cobyrinate a,c-diamide => cobalamin (module M00122, complete in this genome)]
Step 1: Cob(II)yrinate a,c diamide <=> Adenosyl cobyrinate a,c diamide. 2 ATP + 2 Cob(II)yrinate a,c diamide + [Reduced NADPH---hemoprotein reductase] <=> 2 Triphosphate + 2 Adenosyl cobyrinate a,c diamide + [Oxidized NADPH---hemoprotein reductase] (R12184, EC 2.5.1.17). Catalysed by cob(I)alamin adenosyltransferase: O3Y_04825.
Step 2: Adenosyl cobyrinate a,c diamide <=> Adenosyl cobyrinate hexaamide. Adenosyl cobyrinate a,c diamide + 4 L-Glutamine + 4 ATP + 4 H2O <=> Adenosyl cobyrinate hexaamide + 4 L-Glutamate + 4 Orthophosphate + 4 ADP (R05225, EC 6.3.5.10). Catalysed by adenosylcobyric acid synthase: O3Y_16933.
Step 3: Adenosyl cobyrinate hexaamide <=> Adenosyl cobinamide. ATP + Adenosyl cobyrinate hexaamide + (R)-1-Aminopropan-2-ol <=> ADP + Orthophosphate + Adenosyl cobinamide (R07302, EC 6.3.1.10). Catalysed by adenosylcobinamide-phosphate synthase: O3Y_11395.
Step 4: Adenosyl cobinamide <=> Adenosyl cobinamide phosphate. Adenosyl cobinamide + ATP <=> Adenosyl cobinamide phosphate + ADP (R05221, EC 2.7.1.156). Catalysed by adenosylcobinamide kinase / adenosylcobinamide-phosphate guanylyltransferase: cobU (O3Y_05770). Alternatively: Adenosyl cobinamide + GTP <=> Adenosyl cobinamide phosphate + GDP (R06558, EC 2.7.1.156). Catalysed by adenosylcobinamide kinase / adenosylcobinamide-phosphate guanylyltransferase: cobU.
- Alternative to steps 3-4: Adenosyl cobyrinate hexaamide <=> Adenosyl cobinamide phosphate. Adenosyl cobyrinate hexaamide + D-1-Aminopropan-2-ol O-phosphate + ATP <=> Adenosyl cobinamide phosphate + ADP + Orthophosphate (R06529, EC 6.3.1.10). Catalysed by adenosylcobinamide-phosphate synthase: O3Y_11395.
Step 5: Adenosyl cobinamide phosphate <=> Adenosine-GDP-cobinamide. Adenosyl cobinamide phosphate + GTP <=> Adenosine-GDP-cobinamide + Diphosphate (R05222, EC 2.7.7.62). Catalysed by adenosylcobinamide kinase / adenosylcobinamide-phosphate guanylyltransferase: cobU.
Step 6: New starting compound: Dimethylbenzimidazole <=> N1-(5-Phospho-alpha-D-ribosyl)-5,6-dimethylbenzimidazole. Nicotinate D-ribonucleotide + Dimethylbenzimidazole <=> Nicotinate + N1-(5-Phospho-alpha-D-ribosyl)-5,6-dimethylbenzimidazole + H+ (R04148, EC 2.4.2.21). Catalysed by nicotinate-nucleotide--dimethylbenzimidazole phosphoribosyltransferase: cobT (O3Y_05760).
Step 7: N1-(5-Phospho-alpha-D-ribosyl)-5,6-dimethylbenzimidazole <=> alpha-Ribazole. N1-(5-Phospho-alpha-D-ribosyl)-5,6-dimethylbenzimidazole + H2O <=> alpha-Ribazole + Orthophosphate (R04594, EC 3.1.3.73). Catalysed by alpha-ribazole phosphatase: O3Y_05775.
Step 8: Adenosine-GDP-cobinamide + alpha-Ribazole <=> Cobamide coenzyme. Cobamide coenzyme + GMP <=> Adenosine-GDP-cobinamide + alpha-Ribazole (R05223, EC 2.7.8.26). Catalysed by adenosylcobinamide-GDP ribazoletransferase: cobS (O3Y_05765).

[Riboflavin biosynthesis, plants and bacteria, GTP => riboflavin/FMN/FAD (module M00125, complete in this genome)]
Step 1: GTP <=> 2,5-Diamino-6-(5-phospho-D-ribosylamino)pyrimidin-4(3H)-one. GTP + 4 H2O <=> Formate + 2,5-Diamino-6-(5-phospho-D-ribosylamino)pyrimidin-4(3H)-one + 2 Orthophosphate (R00425, EC 3.5.4.25). Catalysed by GTP cyclohydrolase II: ribA (O3Y_05870); 3,4-dihydroxy 2-butanone 4-phosphate synthase / GTP cyclohydrolase II: O3Y_10915.
Step 2: 2,5-Diamino-6-(5-phospho-D-ribosylamino)pyrimidin-4(3H)-one <=> 5-Amino-6-(5'-phosphoribosylamino)uracil. 2,5-Diamino-6-(5-phospho-D-ribosylamino)pyrimidin-4(3H)-one + H2O <=> 5-Amino-6-(5'-phosphoribosylamino)uracil + Ammonia (R03459, EC 3.5.4.26). Catalysed by diaminohydroxyphosphoribosylaminopyrimidine deaminase / 5-amino-6-(5-phosphoribosylamino)uracil reductase: O3Y_10925.
Step 3: 5-Amino-6-(5'-phosphoribosylamino)uracil <=> 5-Amino-6-(5'-phospho-D-ribitylamino)uracil. 5-Amino-6-(5'-phospho-D-ribitylamino)uracil + NADP+ <=> 5-Amino-6-(5'-phosphoribosylamino)uracil + NADPH + H+ (R03458, EC 1.1.1.193). Catalysed by diaminohydroxyphosphoribosylaminopyrimidine deaminase / 5-amino-6-(5-phosphoribosylamino)uracil reductase: O3Y_10925.
Step 4: 5-Amino-6-(5'-phospho-D-ribitylamino)uracil <=> 5-Amino-6-(1-D-ribitylamino)uracil. 5-Amino-6-(5'-phospho-D-ribitylamino)uracil + H2O <=> 5-Amino-6-(1-D-ribitylamino)uracil + Orthophosphate (R07280, EC 3.1.3.104). Catalysed by FMN hydrolase / 5-amino-6-(5-phospho-D-ribitylamino)uracil phosphatase: O3Y_00580.
Step 5: New starting compound: D-Ribulose 5-phosphate <=> L-3,4-Dihydroxybutan-2-one 4-phosphate. D-Ribulose 5-phosphate <=> L-3,4-Dihydroxybutan-2-one 4-phosphate + Formate (R07281, EC 4.1.99.12). Catalysed by 3,4-dihydroxy 2-butanone 4-phosphate synthase: ribB (O3Y_18453); 3,4-dihydroxy 2-butanone 4-phosphate synthase / GTP cyclohydrolase II: O3Y_10915.
Step 6: 5-Amino-6-(1-D-ribitylamino)uracil + L-3,4-Dihydroxybutan-2-one 4-phosphate <=> 6,7-Dimethyl-8-(D-ribityl)lumazine. 5-Amino-6-(1-D-ribitylamino)uracil + L-3,4-Dihydroxybutan-2-one 4-phosphate <=> 6,7-Dimethyl-8-(D-ribityl)lumazine + 2 H2O + Orthophosphate (R04457, EC 2.5.1.78). Catalysed by 6,7-dimethyl-8-ribityllumazine synthase: ribH (O3Y_10910).
Step 7: 6,7-Dimethyl-8-(D-ribityl)lumazine <=> Riboflavin. 2 6,7-Dimethyl-8-(D-ribityl)lumazine <=> Riboflavin + 5-Amino-6-(1-D-ribitylamino)uracil (R00066, EC 2.5.1.9). Catalysed by riboflavin synthase: O3Y_10920.
Step 8: Riboflavin <=> FMN. ATP + Riboflavin <=> ADP + FMN (R00549, EC 2.7.1.26). Catalysed by riboflavin kinase / FMN adenylyltransferase: O3Y_03185.
Step 9: FMN <=> FAD. ATP + FMN <=> Diphosphate + FAD (R00161, EC 2.7.7.2). Catalysed by riboflavin kinase / FMN adenylyltransferase: O3Y_03185.

[Menaquinone biosynthesis, chorismate (+ polyprenyl-PP) => menaquinol (module M00116, complete in this genome)]
Step 1: Chorismate <=> Isochorismate (R01717, EC 5.4.4.2). Catalysed by isochorismate synthase: O3Y_03600; menaquinone-specific isochorismate synthase: O3Y_09545.
Step 2: Isochorismate <=> 2-Succinyl-5-enolpyruvyl-6-hydroxy-3-cyclohexene-1-carboxylate. Isochorismate + 2-Oxoglutarate <=> 2-Succinyl-5-enolpyruvyl-6-hydroxy-3-cyclohexene-1-carboxylate + CO2 (R08165, EC 2.2.1.9). Catalysed by 2-succinyl-5-enolpyruvyl-6-hydroxy-3-cyclohexene-1-carboxylate synthase: O3Y_09540.
Step 3: 2-Succinyl-5-enolpyruvyl-6-hydroxy-3-cyclohexene-1-carboxylate <=> (1R,6R)-6-Hydroxy-2-succinylcyclohexa-2,4-diene-1-carboxylate. 2-Succinyl-5-enolpyruvyl-6-hydroxy-3-cyclohexene-1-carboxylate <=> (1R,6R)-6-Hydroxy-2-succinylcyclohexa-2,4-diene-1-carboxylate + Pyruvate (R08166, EC 4.2.99.20). Catalysed by 2-succinyl-6-hydroxy-2,4-cyclohexadiene-1-carboxylate synthase: O3Y_09535.
Step 4: (1R,6R)-6-Hydroxy-2-succinylcyclohexa-2,4-diene-1-carboxylate <=> 2-Succinylbenzoate. 2-Succinylbenzoate + H2O <=> (1R,6R)-6-Hydroxy-2-succinylcyclohexa-2,4-diene-1-carboxylate (R04031, EC 4.2.1.113). Catalysed by o-succinylbenzoate synthase: O3Y_09525.
Step 5: 2-Succinylbenzoate <=> 2-Succinylbenzoyl-CoA. ATP + 2-Succinylbenzoate + CoA <=> AMP + Diphosphate + 2-Succinylbenzoyl-CoA (R04030, EC 6.2.1.26). Catalysed by o-succinylbenzoate---CoA ligase: O3Y_09520.
Step 6: 2-Succinylbenzoyl-CoA <=> 1,4-Dihydroxy-2-naphthoyl-CoA. 2-Succinylbenzoyl-CoA <=> 1,4-Dihydroxy-2-naphthoyl-CoA + H2O (R07263, EC 4.1.3.36). Catalysed by naphthoate synthase: O3Y_09530.
Step 7: 1,4-Dihydroxy-2-naphthoyl-CoA <=> 1,4-Dihydroxy-2-naphthoate. 1,4-Dihydroxy-2-naphthoyl-CoA + H2O <=> 1,4-Dihydroxy-2-naphthoate + CoA (R07262, EC 3.1.2.28). Catalysed by 1,4-dihydroxy-2-naphthoyl-CoA hydrolase: O3Y_16258.
Step 8: 1,4-Dihydroxy-2-naphthoate + all-trans-Polyprenyl diphosphate <=> Demethylmenaquinol. all-trans-Polyprenyl diphosphate + 1,4-Dihydroxy-2-naphthoate <=> Demethylmenaquinol + Diphosphate + CO2 (R10757, EC 2.5.1.74). Catalysed by 1,4-dihydroxy-2-naphthoate polyprenyltransferase: O3Y_12785.
Step 9: Demethylmenaquinol <=> Menaquinol. Demethylmenaquinol + S-Adenosyl-L-methionine <=> Menaquinol + S-Adenosyl-L-homocysteine (R09736, EC 2.1.1.163). Catalysed by demethylmenaquinone methyltransferase / 2-methoxy-6-polyprenyl-1,4-benzoquinol methylase: ubiE (O3Y_00390).

[Ubiquinone biosynthesis, prokaryotes, chorismate (+ polyprenyl-PP) => ubiquinol (module M00117, complete in this genome)]
Step 1: Chorismate <=> 4-Hydroxybenzoate. 4-Hydroxybenzoate + Pyruvate <=> Chorismate (R01302, EC 4.1.3.40). Catalysed by chorismate lyase: O3Y_00450.
Step 2: 4-Hydroxybenzoate + all-trans-Polyprenyl diphosphate <=> 4-Hydroxy-3-polyprenylbenzoate. all-trans-Polyprenyl diphosphate + 4-Hydroxybenzoate <=> 4-Hydroxy-3-polyprenylbenzoate + Diphosphate (R05000, EC 2.5.1.39). Catalysed by 4-hydroxybenzoate polyprenyltransferase: ubiA (O3Y_00445).
Step 3: 4-Hydroxy-3-polyprenylbenzoate <=> 2-Polyprenylphenol. 2-Polyprenylphenol + CO2 <=> 4-Hydroxy-3-polyprenylbenzoate (R04985, EC 4.1.1.98). Catalysed by 4-hydroxy-3-polyprenylbenzoate decarboxylase: O3Y_01435; flavin prenyltransferase: O3Y_12165.
Step 4: 2-Polyprenylphenol <=> 2-Polyprenyl-6-hydroxyphenol. 2-Polyprenylphenol + NADPH + H+ + Oxygen <=> 2-Polyprenyl-6-hydroxyphenol + NADP+ + H2O (R08768, EC 1.14.13.240). Catalysed by 2-polyprenylphenol 6-hydroxylase: O3Y_11860.
Step 5: 2-Polyprenyl-6-hydroxyphenol <=> 2-Polyprenyl-6-methoxyphenol. 2-Polyprenyl-6-hydroxyphenol + S-Adenosyl-L-methionine <=> 2-Polyprenyl-6-methoxyphenol + S-Adenosyl-L-homocysteine (R08769, EC 2.1.1.222). Catalysed by 2-polyprenyl-6-hydroxyphenyl methylase / 3-demethylubiquinone-9 3-methyltransferase: O3Y_05840.
Step 6: 2-Polyprenyl-6-methoxyphenol <=> 2-Methoxy-6-all-trans-polyprenyl-1,4-benzoquinol. 2-Polyprenyl-6-methoxyphenol + Oxygen <=> 2-Methoxy-6-all-trans-polyprenyl-1,4-benzoquinol + H2O (R12658, EC 1.14.13.-). Catalysed by 2-octaprenyl-6-methoxyphenol hydroxylase: O3Y_11865.
Step 7: 2-Methoxy-6-all-trans-polyprenyl-1,4-benzoquinol <=> 5-Methoxy-2-methyl-3-(all-trans-polyprenyl)benzene-1,4-diol. S-Adenosyl-L-methionine + 2-Methoxy-6-all-trans-polyprenyl-1,4-benzoquinol <=> S-Adenosyl-L-homocysteine + 5-Methoxy-2-methyl-3-(all-trans-polyprenyl)benzene-1,4-diol (R09737, EC 2.1.1.201). Catalysed by demethylmenaquinone methyltransferase / 2-methoxy-6-polyprenyl-1,4-benzoquinol methylase: ubiE.
Step 8: 5-Methoxy-2-methyl-3-(all-trans-polyprenyl)benzene-1,4-diol <=> 3-Demethylubiquinol. 5-Methoxy-2-methyl-3-(all-trans-polyprenyl)benzene-1,4-diol + Reduced acceptor + Oxygen <=> 3-Demethylubiquinol + Acceptor + H2O (R12067, EC 1.14.99.60). Catalysed by 3-demethoxyubiquinol 3-hydroxylase: O3Y_04475.
Step 9: 3-Demethylubiquinol <=> Ubiquinol. S-Adenosyl-L-methionine + 3-Demethylubiquinol <=> S-Adenosyl-L-homocysteine + Ubiquinol (R12657, EC 2.1.1.64). Catalysed by 2-polyprenyl-6-hydroxyphenyl methylase / 3-demethylubiquinone-9 3-methyltransferase: O3Y_05840.

[Thiamine biosynthesis, prokaryotes, AIR (+ DXP/tyrosine) => TMP/TPP (module M00127, complete in this genome)]
Step 1: Sulfur-carrier protein <=> Adenylyl-[sulfur-carrier protein]. Sulfur-carrier protein + ATP <=> Adenylyl-[sulfur-carrier protein] + Diphosphate (R07459, EC 2.7.7.73). Catalysed by sulfur carrier protein ThiS adenylyltransferase: O3Y_00295.
Step 2: Adenylyl-[sulfur-carrier protein] <=> Thiocarboxy-[sulfur-carrier protein]. [Enzyme]-S-sulfanylcysteine + Adenylyl-[sulfur-carrier protein] + Reduced acceptor <=> AMP + Thiocarboxy-[sulfur-carrier protein] + [Enzyme]-cysteine + Acceptor (R07461, EC 2.8.1.4). Catalysed by tRNA uracil 4-sulfurtransferase: O3Y_04155.
Step 3: New starting compound: L-Tyrosine <=> Iminoglycine. L-Tyrosine + S-Adenosyl-L-methionine + Reduced acceptor <=> Iminoglycine + 4-Cresol + 5'-Deoxyadenosine + L-Methionine + Acceptor (R10246, EC 4.1.99.19). Catalysed by 2-iminoacetate synthase: thiH (O3Y_00310).
Step 4: 1-Deoxy-D-xylulose 5-phosphate + Iminoglycine + Thiocarboxy-[sulfur-carrier protein] <=> 2-[(2R,5Z)-2-Carboxy-4-methylthiazol-5(2H)-ylidene]ethyl phosphate. 1-Deoxy-D-xylulose 5-phosphate + Iminoglycine + Thiocarboxy-[sulfur-carrier protein] <=> 2-[(2R,5Z)-2-Carboxy-4-methylthiazol-5(2H)-ylidene]ethyl phosphate + Sulfur-carrier protein + 2 H2O (R10247, EC 2.8.1.10). Catalysed by thiazole synthase: thiG (O3Y_00305).
Step 5: 2-[(2R,5Z)-2-Carboxy-4-methylthiazol-5(2H)-ylidene]ethyl phosphate <=> 2-(2-Carboxy-4-methylthiazol-5-yl)ethyl phosphate. Reaction R09977. No gene is listed for this step.
Step 6: New starting compound: Aminoimidazole ribotide <=> 4-Amino-2-methyl-5-(phosphooxymethyl)pyrimidine. Aminoimidazole ribotide + S-Adenosyl-L-methionine <=> 4-Amino-2-methyl-5-(phosphooxymethyl)pyrimidine + 5'-Deoxyadenosine + L-Methionine + Formate + CO (R03472, EC 4.1.99.17). Catalysed by phosphomethylpyrimidine synthase: O3Y_00285.
Step 7: 4-Amino-2-methyl-5-(phosphooxymethyl)pyrimidine <=> 4-Amino-5-hydroxymethyl-2-methylpyrimidine diphosphate. ATP + 4-Amino-2-methyl-5-(phosphooxymethyl)pyrimidine <=> ADP + 4-Amino-5-hydroxymethyl-2-methylpyrimidine diphosphate (R04509, EC 2.7.4.7). Catalysed by hydroxymethylpyrimidine/phosphomethylpyrimidine kinase: O3Y_06030.
Step 8: 4-Amino-5-hydroxymethyl-2-methylpyrimidine diphosphate + 2-(2-Carboxy-4-methylthiazol-5-yl)ethyl phosphate <=> Thiamin monophosphate. 4-Amino-5-hydroxymethyl-2-methylpyrimidine diphosphate + 2-(2-Carboxy-4-methylthiazol-5-yl)ethyl phosphate <=> Thiamin monophosphate + Diphosphate + CO2 (R10712, EC 2.5.1.3). Catalysed by thiamine-phosphate pyrophosphorylase: thiE (O3Y_00290).
Step 9: Thiamin monophosphate <=> Thiamin diphosphate. ATP + Thiamin monophosphate <=> ADP + Thiamin diphosphate (R00617, EC 2.7.4.16). Catalysed by thiamine-monophosphate kinase: O3Y_10900.

[Deoxyribonucleotide biosynthesis, ADP/GDP/CDP/UDP => dATP/dGTP/dCTP/dUTP (module M00053, complete in this genome)]
Step 1: ADP <=> dADP. dADP + Thioredoxin disulfide + H2O <=> Thioredoxin + ADP (R02017, EC 1.17.4.1). Catalysed by ribonucleoside-diphosphate reductase alpha chain: O3Y_05835; ribonucleoside-diphosphate reductase beta chain: nrdB (O3Y_05830).
Step 2: dADP <=> dATP. ATP + dADP <=> ADP + dATP (R01137, EC 2.7.4.6). Catalysed by nucleoside-diphosphate kinase: ndk (O3Y_03515).
Step 3: New starting compound: GDP <=> dGDP. dGDP + Thioredoxin disulfide + H2O <=> GDP + Thioredoxin (R02019, EC 1.17.4.1). Catalysed by ribonucleoside-diphosphate reductase alpha chain: O3Y_05835; ribonucleoside-diphosphate reductase beta chain: nrdB.
Step 4: dGDP <=> dGTP. ATP + dGDP <=> ADP + dGTP (R01857, EC 2.7.4.6). Catalysed by nucleoside-diphosphate kinase: ndk.
Step 5: New starting compound: CDP <=> dCDP. dCDP + Thioredoxin disulfide + H2O <=> Thioredoxin + CDP (R02024, EC 1.17.4.1). Catalysed by ribonucleoside-diphosphate reductase alpha chain: O3Y_05835; ribonucleoside-diphosphate reductase beta chain: nrdB.
Step 6: dCDP <=> dCTP. ATP + dCDP <=> ADP + dCTP (R02326, EC 2.7.4.6). Catalysed by nucleoside-diphosphate kinase: ndk.
Step 7: New starting compound: UDP <=> dUDP. dUDP + Thioredoxin disulfide + H2O <=> Thioredoxin + UDP (R02018, EC 1.17.4.1). Catalysed by ribonucleoside-diphosphate reductase alpha chain: O3Y_05835; ribonucleoside-diphosphate reductase beta chain: nrdB.
Step 8: dUDP <=> dUTP. ATP + dUDP <=> ADP + dUTP (R02331, EC 2.7.4.6). Catalysed by nucleoside-diphosphate kinase: ndk.

[Gluconeogenesis, oxaloacetate => fructose-6P (module M00003, complete in this genome)]
Step 1: Oxaloacetate <=> Phosphoenolpyruvate. ATP + Oxaloacetate <=> ADP + Phosphoenolpyruvate + CO2 (R00341, EC 4.1.1.49). Catalysed by phosphoenolpyruvate carboxykinase (ATP): O3Y_13100.
Step 2: Phosphoenolpyruvate <=> 2-Phospho-D-glycerate. 2-Phospho-D-glycerate <=> Phosphoenolpyruvate + H2O (R00658, EC 4.2.1.11). Catalysed by enolase 1/2/3: eno (O3Y_11730).
Step 3: 2-Phospho-D-glycerate <=> 3-Phospho-D-glycerate (R01518, EC 5.4.2.12). Catalysed by 2,3-bisphosphoglycerate-independent phosphoglycerate mutase: O3Y_01550.
